Nucleotide Salvage Pathway in Achromobacter xylosoxidans
Subsystem of Achromobacter xylosoxidans GCF_001707485.1 (cristalzucsd/Achromobacter_xylosoxidans), a genome-scale metabolic model of Achromobacter xylosoxidans. It holds 127 reactions and 61 genes.
The model file names no subsystems; reactions are grouped by the subsystem or pathway that their identifiers have in BiGG, VMH, KEGG or MetaCyc, so a group may be only a fragment of its pathway.

1. Nucleoside diphosphatase  GDP (NDP3), EC 3.6.1.6, 3.6.1.5, 3.6.1.42
   GDP + H2O -> H+ + Phosphate + GMP  (cytoplasm)

2. 5'-nucleotidase (GMP) (NTD9), EC 3.1.3.5
   GMP + H2O -> Phosphate + Guanosine  (cytoplasm)
   Genes: G_WP_068951166__46__1 or G_WP_049073461__46__1

3. Guanosine kinase (GSNK), EC 2.7.1.73
   ATP + Guanosine -> H+ + ADP + GMP  (cytoplasm)

4. Guanylate kinase (GMP:ATP) (GK1), EC 2.7.4.8
   ATP + GMP <-> ADP + GDP  (cytoplasm)
   Genes: G_WP_080977408__46__1

5. Nucleoside diphosphatase  UDP (NDP7), EC 3.6.1.6, 3.6.1.5, 3.1.3.2, 3.6.1.9
   H2O + UDP -> H+ + UMP + Phosphate  (cytoplasm)
   Genes: G_WP_081330496__46__1 or G_WP_054416205__46__1

6. 5'-nucleotidase (UMP) (NTD2), EC 3.1.3.5
   UMP + H2O -> Phosphate + Uridine  (cytoplasm)
   Genes: G_WP_068951166__46__1 or G_WP_049073461__46__1

7. Pyrimidine-nucleoside phosphorylase (uracil) (PYNP2r), EC 2.4.2.3, 2.4.2.2
   Phosphate + Uridine <-> Alpha-D-Ribose 1-phosphate + Uracil  (cytoplasm)

8. Purine-nucleoside phosphorylase (Adenosine) (PUNP1), EC 2.4.2.1
   Phosphate + Adenosine <-> Alpha-D-Ribose 1-phosphate + Adenine  (cytoplasm)

9. Purine-nucleoside phosphorylase (Deoxyadenosine) (PUNP2), EC 2.4.2.1
   Phosphate + Deoxyadenosine <-> 2-Deoxy-D-ribose 1-phosphate + Adenine  (cytoplasm)

10. Deoxyuridine phosphorylase (DURIPP), EC 2.4.2.3, 2.4.2.1, 2.4.2.4, 2.4.2.2
   Deoxyuridine + Phosphate <-> 2-Deoxy-D-ribose 1-phosphate + Uracil  (cytoplasm)

11. Thymidine phosphorylase (TMDPP), EC 2.4.2.4, 2.4.2.2
   Phosphate + Thymidine <-> 2-Deoxy-D-ribose 1-phosphate + Thymine  (cytoplasm)

12. Uracil phosphoribosyltransferase (UPPRT), EC 2.4.2.9
   Uracil + 5-Phospho-alpha-D-ribose 1-diphosphate -> UMP + Diphosphate  (cytoplasm)
   Genes: G_WP_020926674__46__1

13. UMP kinase (UMPK), EC 2.7.4.4, 2.7.4.22, 2.7.4.14
   UMP + ATP <-> ADP + UDP  (cytoplasm)
   Genes: G_WP_006394495__46__1

14. Dihydrouracil dehydrogenase (NAD) (DURADx), EC 1.3.1.1
   NAD+ + 5,6-dihydrouracil <-> H+ + Uracil + NADH  (cytoplasm)
   Genes: G_WP_068949927__46__1

15. Pyrimidine oxygenase (PYROX)
   H+ + O2 + Uracil + NADH -> Ureidoacrylate peracid + NAD+  (cytoplasm)
   Genes: G_WP_063580871__46__1

16. Adenine phosphoribosyltransferase (ADPT), EC 2.4.2.8, 2.4.2.7
   5-Phospho-alpha-D-ribose 1-diphosphate + Adenine -> Diphosphate + AMP  (cytoplasm)
   Genes: G_WP_006391794__46__1

17. Adenine deaminase (ADD), EC 3.5.4.2
   H+ + H2O + Adenine -> Ammonium + Hypoxanthine  (cytoplasm)

18. Hypoxanthine phosphoribosyltransferase (Hypoxanthine) (HXPRT), EC 2.4.2.8
   5-Phospho-alpha-D-ribose 1-diphosphate + Hypoxanthine -> IMP + Diphosphate  (cytoplasm)

19. 5'-nucleotidase (IMP) (NTD11), EC 3.1.3.5, 3.1.3.99
   IMP + H2O -> Phosphate + Inosine  (cytoplasm)
   Genes: G_WP_068951166__46__1 or G_WP_049073461__46__1

20. Purine-nucleoside phosphorylase (Inosine) (PUNP5), EC 2.4.2.15, 2.4.2.1
   Phosphate + Inosine <-> Alpha-D-Ribose 1-phosphate + Hypoxanthine  (cytoplasm)

21. Hypoxanthine dehydrogenase (HXAND), EC 1.17.1.4
   NAD+ + H2O + Hypoxanthine -> H+ + Xanthine + NADH  (cytoplasm)
   Genes: G_WP_068950952__46__1

22. Xanthine phosphoribosyltransferase (XPPT), EC 2.4.2.8, 2.4.2.22
   Xanthine + 5-Phospho-alpha-D-ribose 1-diphosphate -> Diphosphate + Xanthosine 5'-phosphate  (cytoplasm)
   Genes: I6I48_RS15605

23. 5'-nucleotidase (XMP) (NTD10), EC 3.1.3.5
   Xanthosine 5'-phosphate + H2O -> Xanthosine + Phosphate  (cytoplasm)
   Genes: G_WP_068951166__46__1 or G_WP_049073461__46__1

24. Xanthine dehydrogenase (XAND), EC 1.17.1.4
   Xanthine + NAD+ + H2O -> H+ + NADH + Urate  (cytoplasm)
   Genes: G_WP_068950952__46__1

25. Insosine kinase (INSK), EC 2.7.1.73
   ATP + Inosine -> H+ + IMP + ADP  (cytoplasm)

26. Uridine kinase  ATPUridine (URIK1), EC 2.7.1.48, 2.7.1.213
   ATP + Uridine -> H+ + UMP + ADP  (cytoplasm)

27. Nucleoside triphosphate tripolyhydrolase (NTPTP2)
   H2O + GTP -> Inorganic triphosphate + Guanosine  (cytoplasm)
   Genes: G_WP_054419639__46__1

28. 5'-nucleotidase (CMP) (NTD4), EC 3.1.3.5, 3.1.3.91
   H2O + CMP -> Cytidine + Phosphate  (cytoplasm)
   Genes: G_WP_049073461__46__1

29. Cytidine kinase (GTP) (CYTDK2), EC 2.7.1.48, 2.7.1.213
   Cytidine + GTP -> H+ + GDP + CMP  (cytoplasm)
   Genes: G_WP_049075048__46__1

30. ATP:cytidine 5'-phosphotransferase (CYTDK1), EC 2.7.1.48, 2.7.1.213
   Cytidine + ATP -> H+ + ADP + CMP  (cytoplasm)

31. 5'-nucleotidase (AMP) (NTD7), EC 3.1.3.5
   H2O + AMP -> Phosphate + Adenosine  (cytoplasm)
   Genes: G_WP_068951166__46__1 or G_WP_049073461__46__1

32. Adenosine deaminase (ADA), EC 3.5.4.4
   H+ + Adenosine + H2O -> Ammonium + Inosine  (cytoplasm)
   Genes: G_WP_068953231__46__1

33. Adenosine kinase (ADNK1), EC 2.7.1.74, 2.7.1.20
   ATP + Adenosine -> H+ + ADP + AMP  (cytoplasm)
   Genes: G_WP_049073092__46__1

34. Nucleoside-diphosphate kinase (ATP:UDP) (NDPK2), EC 2.7.4.6
   ATP + UDP <-> ADP + UTP  (cytoplasm)
   Genes: ndk

35. Ribonucleoside-triphosphate reductase (UTP) (flavodoxin) (RNTR4c2)
   2 Flavodoxin reduced + 2 H+ + UTP -> DUTP + H2O + 2 Flavodoxin semi oxidized  (cytoplasm)
   Genes: G_WP_049072126__46__1

36. Nucleoside-diphosphate kinase (ATP:dUDP) (NDPK6), EC 2.7.4.6
   DUDP + ATP <-> DUTP + ADP  (cytoplasm)
   Genes: ndk

37. DUTP diphosphatase (DUTPDP), EC 3.6.1.-, 3.6.1.23, 3.6.1.9
   DUTP + H2O -> H+ + Diphosphate + DUMP  (cytoplasm)
   Genes: G_WP_171904973__46__1 or G_WP_054416205__46__1

38. Thymidylate synthase (TMDS), EC 2.1.1.45
   5,10-Methylenetetrahydrofolate + DUMP -> DTMP + 7,8-Dihydrofolate  (cytoplasm)
   Genes: G_WP_059272588__46__1

39. 5'-nucleotidase (dTMP) (NTD5), EC 3.1.3.35, 3.1.3.89, 3.1.3.5
   DTMP + H2O -> Phosphate + Thymidine  (cytoplasm)
   Genes: G_WP_049073461__46__1

40. Thymidine kinase (ATP:thymidine) (TMDK1), EC 2.7.1.145, 2.7.1.21
   Thymidine + ATP -> H+ + ADP + DTMP  (cytoplasm)
   Genes: G_WP_068950026__46__1 or G_WP_253184289__46__1

41. DTMP kinase (DTMPK), EC 2.7.4.13, 2.7.4.12, 2.7.4.9
   ATP + DTMP <-> ADP + DTDP  (cytoplasm)
   Genes: G_WP_068950557__46__1

42. Nucleoside-diphosphate kinase (ATP:dTDP) (NDPK4), EC 2.7.4.6
   ATP + DTDP <-> ADP + DTTP  (cytoplasm)
   Genes: ndk

43. Nucleoside triphosphate pyrophosphorylase (dttp) (NTPP7), EC 3.6.1.19, 3.6.1.9
   DTTP + H2O -> H+ + DTMP + Diphosphate  (cytoplasm)
   Genes: G_WP_054416205__46__1

44. RE2954 (PYK6)
   Phosphoenolpyruvate + H+ + DTDP -> DTTP + Pyruvate  (cytoplasm)
   Genes: G_WP_049071484__46__1

45. 5'-nucleotidase (dUMP) (NTD1), EC 3.1.3.5, 3.1.3.89
   H2O + DUMP -> Deoxyuridine + Phosphate  (cytoplasm)
   Genes: G_WP_068951166__46__1 or G_WP_049073461__46__1

46. Deoxyuridine kinase (ATP:Deoxyuridine) (DURIK1), EC 2.7.1.145, 2.7.1.21
   Deoxyuridine + ATP -> H+ + ADP + DUMP  (cytoplasm)
   Genes: G_WP_049073656__46__1

47. Nucleoside triphosphate pyrophosphorylase (utp) (NTPP8), EC 3.6.1.8, 3.6.1.9
   UTP + H2O -> H+ + UMP + Diphosphate  (cytoplasm)
   Genes: G_WP_054416205__46__1

48. Nucleoside-diphosphate kinase (ATP:GDP) (NDPK1), EC 2.7.4.6
   ATP + GDP <-> ADP + GTP  (cytoplasm)
   Genes: ndk

49. ADPribose diphosphatase (ADPRDP), EC 3.6.1.13
   ADPribose + H2O -> Alpha-D-Ribose 5-phosphate + 2 H+ + AMP  (cytoplasm)
   Genes: G_WP_049071676__46__1 or G_WP_068950298__46__1

50. AMP nucleosidase (AMPN), EC 3.2.2.4
   H2O + AMP -> Alpha-D-Ribose 5-phosphate + Adenine  (cytoplasm)
   Genes: G_WP_068950331__46__1

51. Cytosine deaminase (CSND), EC 3.5.4.1
   H+ + H2O + Cytosine -> Ammonium + Uracil  (cytoplasm)
   Genes: G_WP_068951765__46__1 or G_WP_068951765__46__1 or G_WP_068951632__46__1 or G_WP_059269690__46__1

52. Ap5A hydrolase (AP5AH), EC 3.6.1.61
   H2O + P1,P5-Bis(5'-adenosyl) pentaphosphate -> 2 H+ + ADP + ATP  (cytoplasm)
   Genes: G_WP_049071100__46__1

53. Adenylate cyclase (ADNCYC), EC 4.6.1.1
   ATP -> Diphosphate + CAMP  (cytoplasm)
   Genes: G_WP_068950010__46__1 or G_WP_068950010__46__1 or G_WP_059272776__46__1

54. 3',5'-cyclic-nucleotide phosphodiesterase (PDE1), EC 3.1.4.53, 3.1.4.17
   H2O + CAMP -> H+ + AMP  (cytoplasm)
   Genes: G_WP_068951089__46__1 or G_WP_054418418__46__1

55. Nucleoside-triphosphatase (GTP) (NTP3), EC 3.6.1.5, 3.6.5.5, 3.6.1.15, 3.6.5.3, 3.6.5.1, 3.6.5.2, 3.6.5.6, 3.6.5.4
   H2O + GTP -> H+ + Phosphate + GDP  (cytoplasm)
   Genes: G_WP_049072380__46__1 or G_WP_068951382__46__1 or G_WP_049077083__46__1 or G_WP_049075180__46__1

56. Gp4G hydrolase (GP4GH)
   P1,P4-Bis(5'-guanosyl) tetraphosphate + H2O -> 2 H+ + 2 GDP  (cytoplasm)
   Genes: G_WP_049071100__46__1

57. Cytidylate kinase (CMP) (CYTK1), EC 2.7.4.25, 2.7.4.14
   ATP + CMP <-> ADP + CDP  (cytoplasm)
   Genes: G_WP_054416847__46__1

58. CDP phosphohydrolase (CDPPH), EC 3.6.1.6, 3.6.1.5
   H2O + CDP -> H+ + Phosphate + CMP  (cytoplasm)

59. Nucleoside-diphosphate kinase (ATP:CDP) (NDPK3), EC 2.7.4.6
   ATP + CDP <-> CTP + ADP  (cytoplasm)
   Genes: ndk

60. Nucleoside-triphosphatase (CTP) (NTP5), EC 3.6.1.5, 3.6.1.15
   CTP + H2O -> H+ + Phosphate + CDP  (cytoplasm)
   Genes: G_WP_049072380__46__1

61. Pyruvate kinase(4) (PYK4), EC 2.7.1.40
   Phosphoenolpyruvate + H+ + CDP -> CTP + Pyruvate  (cytoplasm)
   Genes: G_WP_049071484__46__1

62. Ribonucleoside-triphosphate reductase (CTP) (flavodoxin) (RNTR3c2)
   2 Flavodoxin reduced + 2 H+ + CTP -> DCTP + H2O + 2 Flavodoxin semi oxidized  (cytoplasm)
   Genes: G_WP_049072126__46__1

63. Nucleoside-diphosphate kinase (ATP:dCDP) (NDPK7), EC 2.7.4.6
   ATP + DCDP <-> ADP + DCTP  (cytoplasm)
   Genes: ndk

64. DCTP deaminase (DCTPD), EC 3.5.4.13
   H+ + DCTP + H2O -> DUTP + Ammonium  (cytoplasm)
   Genes: G_WP_006226186__46__1

65. Nucleoside triphosphate pyrophosphorylase (dctp) (NTPP3), EC 3.6.1.9, 3.6.1.12, 3.6.1.65
   DCTP + H2O -> H+ + Diphosphate + DCMP  (cytoplasm)
   Genes: G_WP_054416205__46__1

66. Cytidylate kinase (dCMP) (CYTK2), EC 2.7.4.13, 2.7.4.14, 2.7.4.25
   ATP + DCMP <-> ADP + DCDP  (cytoplasm)
   Genes: G_WP_054416847__46__1

67. 5'-nucleotidase (dCMP) (NTD3), EC 3.1.3.5, 3.1.3.89
   DCMP + H2O -> Phosphate + Deoxycytidine  (cytoplasm)
   Genes: G_WP_068951166__46__1 or G_WP_049073461__46__1

68. Nucleoside triphosphate pyrophosphorylase (ctp) (NTPP4), EC 3.6.1.8, 3.6.1.9, 3.6.1.65
   CTP + H2O -> H+ + Diphosphate + CMP  (cytoplasm)
   Genes: G_WP_054416205__46__1

69. Ribonucleoside-diphosphate reductase (CDP) (glutaredoxin) (RNDR3b)
   Glutaredoxin (reduced) + CDP -> H2O + DCDP + Glutaredoxin (oxidized)  (cytoplasm)
   Genes: G_WP_068952273__46__1

70. Ribonucleoside-diphosphate reductase (CDP) (RNDR3), EC 1.17.4.1
   Reduced thioredoxin + CDP -> Oxidized thioredoxin + H2O + DCDP  (cytoplasm)
   Genes: G_WP_068952273__46__1 and G_WP_054416260__46__1

71. 5'-nucleotidase (dGMP) (NTD8pp), EC 3.1.3.5, 3.1.3.89
   H2O + DGMP -> Deoxyguanosine + Phosphate  (periplasm)
   Genes: G_WP_068951166__46__1 or G_WP_049073461__46__1

72. Guanylate cyclase (GUACYC), EC 4.6.1.2, 4.6.1.1
   GTP -> Diphosphate + 3',5'-Cyclic GMP  (cytoplasm)
   Genes: G_WP_068950010__46__1 or G_WP_068950010__46__1 or G_WP_059272776__46__1

73. 3',5'-cyclic-nucleotide phosphodiesterase (PDE4), EC 3.1.4.35, 3.1.4.17
   H2O + 3',5'-Cyclic GMP -> H+ + GMP  (cytoplasm)
   Genes: G_WP_068951089__46__1 or G_WP_054418418__46__1

74. ATP amine hydrolysis (spontaneous) (ATPHs), EC 3.5.4.17, 3.5.4.18
   H+ + ATP + H2O -> Ammonium + ITP  (cytoplasm)
   Genes: none (spontaneous)

75. Nucleoside-triphosphatase (ITP) (NTP10), EC 3.6.1.5
   H2O + ITP -> H+ + Phosphate + IDP  (cytoplasm)
   Genes: G_WP_049072380__46__1

76. Adentylate kinase (ITP) (ADK4)
   ITP + AMP <-> ADP + IDP  (cytoplasm)
   Genes: G_WP_049073092__46__1

77. Nucleoside triphosphate pyrophosphorylase (itp) (NTPP9), EC 3.6.1.8, 3.6.1.-, 3.6.1.9
   H2O + ITP -> H+ + IMP + Diphosphate  (cytoplasm)
   Genes: G_WP_054416205__46__1

78. 5'-nucleotidase (XMP) (NTD10pp), EC 3.1.3.5
   H2O + Xanthosine 5'-phosphate -> Xanthosine + Phosphate  (periplasm)
   Genes: G_WP_068951166__46__1 or G_WP_049073461__46__1

79. 5'-nucleotidase (dUMP) (NTD1pp), EC 3.1.3.5, 3.1.3.89
   DUMP + H2O -> Deoxyuridine + Phosphate  (periplasm)
   Genes: G_WP_068951166__46__1 or G_WP_049073461__46__1

80. 5'-nucleotidase (UMP) (NTD2pp), EC 3.1.3.5
   H2O + UMP -> Uridine + Phosphate  (periplasm)
   Genes: G_WP_068951166__46__1 or G_WP_049073461__46__1

81. 5'-nucleotidase (dCMP) (NTD3pp), EC 3.1.3.5, 3.1.3.89
   H2O + DCMP -> Deoxycytidine + Phosphate  (periplasm)
   Genes: G_WP_068951166__46__1 or G_WP_049073461__46__1

82. 5'-nucleotidase (CMP) (NTD4pp), EC 3.1.3.5, 3.1.3.91
   H2O + CMP -> Cytidine + Phosphate  (periplasm)
   Genes: G_WP_068951166__46__1 or G_WP_049073461__46__1

83. 5'-nucleotidase (dTMP) (NTD5pp), EC 3.1.3.35, 3.1.3.89, 3.1.3.5
   H2O + DTMP -> Thymidine + Phosphate  (periplasm)
   Genes: G_WP_068951166__46__1 or G_WP_049073461__46__1

84. 5'-nucleotidase (dAMP) (NTD6pp), EC 3.1.3.5, 3.1.3.89
   H2O + DAMP -> Phosphate + Deoxyadenosine  (periplasm)
   Genes: G_WP_068951166__46__1 or G_WP_049073461__46__1

85. 5'-nucleotidase (AMP) (NTD7pp), EC 3.1.3.5
   H2O + AMP -> Adenosine + Phosphate  (periplasm)
   Genes: G_WP_068951166__46__1 or G_WP_049073461__46__1

86. 5'-nucleotidase (GMP) (NTD9pp), EC 3.1.3.5
   H2O + GMP -> Guanosine + Phosphate  (periplasm)
   Genes: G_WP_068951166__46__1 or G_WP_049073461__46__1

87. Guanine phosphoribosyltransferase (GUAPRT), EC 2.4.2.8, 2.4.2.7, 2.4.2.22
   Guanine + 5-Phospho-alpha-D-ribose 1-diphosphate -> Diphosphate + GMP  (cytoplasm)
   Genes: I6I48_RS15605 or G_WP_006391794__46__1

88. 5'-nucleotidase (IMP) (NTD11pp), EC 3.1.3.5, 3.1.3.99
   H2O + IMP -> Inosine + Phosphate  (periplasm)
   Genes: G_WP_068951166__46__1 or G_WP_049073461__46__1

89. Diguanylate cyclase (DGUNC)
   2 GTP -> Cyclic diguanosine monophosphate + 2 Diphosphate  (cytoplasm)
   Genes: G_WP_081330288__46__1 or G_WP_049072462__46__1 or G_WP_238923110__46__1 or G_WP_063584174__46__1 or G_WP_063585488__46__1

90. Ribonucleoside-triphosphate reductase (ATP) (flavodoxin) (RNTR1c2)
   2 Flavodoxin reduced + 2 H+ + ATP -> DATP + H2O + 2 Flavodoxin semi oxidized  (cytoplasm)
   Genes: G_WP_049072126__46__1

91. Nucleoside-diphosphate kinase (ATP:dADP) (NDPK8), EC 2.7.4.6
   DADP + ATP <-> ADP + DATP  (cytoplasm)
   Genes: ndk

92. DATP amine hydrolysis (spontaneous) (DATPHs)
   H+ + DATP + H2O -> Ammonium + DITP(4-)  (cytoplasm)
   Genes: none (spontaneous)

93. Nucleoside triphosphate pyrophosphorylase (ditp) (NTPP10), EC 3.6.1.66, 3.6.1.-
   DITP(4-) + H2O -> H+ + DIMP C10H12N4O7P + Diphosphate  (cytoplasm)
   Genes: G_WP_049077761__46__1

94. 5'-nucleotidase (dIMP) (NTD12)
   DIMP C10H12N4O7P + H2O -> Phosphate + Deoxyinosine  (cytoplasm)
   Genes: G_WP_049073461__46__1

95. Nucleoside triphosphate pyrophosphorylase (datp) (NTPP5), EC 3.6.1.19, 3.6.1.9
   DATP + H2O -> H+ + Diphosphate + DAMP  (cytoplasm)
   Genes: G_WP_054416205__46__1

96. 5'-nucleotidase (dAMP) (NTD6), EC 3.1.3.5, 3.1.3.89
   H2O + DAMP -> Phosphate + Deoxyadenosine  (cytoplasm)
   Genes: G_WP_049073461__46__1

97. Deoxyadenosine deaminase (DADA), EC 3.5.4.4
   H+ + Deoxyadenosine + H2O -> Ammonium + Deoxyinosine  (cytoplasm)
   Genes: G_WP_068953231__46__1

98. Deoxyadenylate kinase (DADK), EC 2.7.4.11, 2.7.4.13, 2.7.4.3
   ATP + DAMP <-> DADP + ADP  (cytoplasm)
   Genes: G_WP_049073092__46__1

99. Ribonucleoside-triphosphate reductase (GTP) (flavodoxin) (RNTR2c2)
   2 Flavodoxin reduced + 2 H+ + GTP -> H2O + 2 Flavodoxin semi oxidized + DGTP  (cytoplasm)
   Genes: G_WP_049072126__46__1

100. Nucleoside-diphosphate kinase (ATP:dGDP) (NDPK5), EC 2.7.4.6
   DGDP + ATP <-> ADP + DGTP  (cytoplasm)
   Genes: ndk

101. Nucleoside triphosphate tripolyhydrolase (NTPTP1), EC 3.1.5.1
   H2O + DGTP -> Inorganic triphosphate + Deoxyguanosine  (cytoplasm)
   Genes: G_WP_054419639__46__1

102. Nucleoside triphosphate pyrophosphorylase (dgtp) (NTPP1), EC 3.6.1.-, 3.6.1.19, 3.6.1.9
   H2O + DGTP -> H+ + Diphosphate + DGMP  (cytoplasm)
   Genes: G_WP_054416205__46__1

103. 5'-nucleotidase (dGMP) (NTD8), EC 3.1.3.5, 3.1.3.89
   DGMP + H2O -> Phosphate + Deoxyguanosine  (cytoplasm)
   Genes: G_WP_068951166__46__1 or G_WP_049073461__46__1

104. Deoxyguanylate kinase (dGMP:ATP) (DGK1), EC 2.7.4.13, 2.7.4.12, 2.7.4.8
   ATP + DGMP <-> ADP + DGDP  (cytoplasm)
   Genes: G_WP_080977408__46__1

105. Ap4A synthetase (AP4AS), EC 2.7.7
   H+ + 2 ATP -> Diphosphate + P1,P4-Bis(5'-adenosyl) tetraphosphate  (cytoplasm)
   Genes: G_WP_049073203__46__1

106. Ap4A hydrolase (AP4AH), EC 3.6.1.41
   H2O + P1,P4-Bis(5'-adenosyl) tetraphosphate -> 2 H+ + 2 ADP  (cytoplasm)
   Genes: G_WP_049071100__46__1

107. Pyruvate kinase(2) (PYK2), EC 2.7.1.40
   Phosphoenolpyruvate + H+ + UDP -> UTP + Pyruvate  (cytoplasm)
   Genes: G_WP_049071484__46__1

108. Pyruvate kinase(3) (PYK3), EC 2.7.1.40
   Phosphoenolpyruvate + H+ + GDP -> GTP + Pyruvate  (cytoplasm)
   Genes: G_WP_049071484__46__1

109. Nicotinate-nucleotide adenylyltransferase (NNATr), EC 2.7.7.18, 2.7.7.1
   H+ + ATP + Nicotinate D-ribonucleotide <-> Diphosphate + Deamino-NAD+  (cytoplasm)
   Genes: G_WP_054417831__46__1

110. Nucleoside triphosphate pyrophosphorylase (atp) (NTPP6), EC 3.6.1.8, 3.6.1.9
   ATP + H2O -> H+ + Diphosphate + AMP  (cytoplasm)
   Genes: G_WP_054416205__46__1

111. Nucleoside triphosphate pyrophosphorylase (gtp) (NTPP2), EC 3.6.1.8, 3.6.1.-, 3.6.1.9
   H2O + GTP -> H+ + Diphosphate + GMP  (cytoplasm)
   Genes: G_WP_054416205__46__1

112. Linear diguanylate phosphodiesterase (LDGUNPD)
   5-Phosphoguanylyl(3->5)guanosine + H2O -> H+ + 2 GMP  (cytoplasm)
   Genes: G_WP_059269921__46__1

113. GTP amine hydrolysis (spontaneous) (GTPHs)
   H+ + H2O + GTP -> XTP + Ammonium  (cytoplasm)
   Genes: G_WP_049076732__46__1

114. Nucleoside triphosphate pyrophosphorylase (xtp) (NTPP11), EC 3.6.1.66, 3.6.1.-
   XTP + H2O -> H+ + Diphosphate + Xanthosine 5'-phosphate  (cytoplasm)
   Genes: G_WP_049077761__46__1

115. Ribonucleoside-diphosphate reductase (GDP) (RNDR2), EC 1.17.4.1
   GDP + Reduced thioredoxin -> DGDP + Oxidized thioredoxin + H2O  (cytoplasm)
   Genes: G_WP_068952273__46__1 and G_WP_054416260__46__1

116. Ribonucleoside-diphosphate reductase (GDP) (glutaredoxin) (RNDR2b)
   Glutaredoxin (reduced) + GDP -> DGDP + H2O + Glutaredoxin (oxidized)  (cytoplasm)
   Genes: (G_WP_054416260__46__1 and G_WP_068952273__46__1) or (G_WP_171904985__46__1 and G_WP_059270262__46__1)

117. Ribonucleoside-diphosphate reductase (ADP) (glutaredoxin) (RNDR1b)
   ADP + Glutaredoxin (reduced) -> DADP + H2O + Glutaredoxin (oxidized)  (cytoplasm)
   Genes: (G_WP_054416260__46__1 and G_WP_068952273__46__1) or (G_WP_171904985__46__1 and G_WP_059270262__46__1)

118. Ribonucleoside-diphosphate reductase (UDP) (glutaredoxin) (RNDR4b)
   Glutaredoxin (reduced) + UDP -> DUDP + H2O + Glutaredoxin (oxidized)  (cytoplasm)
   Genes: G_WP_068952273__46__1

119. Adentylate kinase (GTP) (ADK3), EC 2.7.4.10, 2.7.4.4
   GTP + AMP <-> ADP + GDP  (cytoplasm)
   Genes: G_WP_049073092__46__1

120. Adenylate kinase (ADK1), EC 2.7.4.3
   ATP + AMP <-> 2 ADP  (cytoplasm)
   Genes: G_WP_049073092__46__1

121. Ribonucleoside-diphosphate reductase (UDP) (RNDR4), EC 1.17.4.1
   Reduced thioredoxin + UDP -> DUDP + Oxidized thioredoxin + H2O  (cytoplasm)
   Genes: G_WP_068952273__46__1 and G_WP_054416260__46__1

122. Ribonucleoside-diphosphate reductase (ADP) (RNDR1), EC 1.17.4.1
   ADP + Reduced thioredoxin -> DADP + Oxidized thioredoxin + H2O  (cytoplasm)
   Genes: G_WP_068952273__46__1 and G_WP_054416260__46__1

123. Carbamate deaminase (CBMD), EC 4.2.1.104, 3.5.1.110
   2 H+ + Carbamate -> Ammonium + CO2  (cytoplasm)
   Genes: cynS

124. Guanine deaminase (GUAD), EC 3.5.4.3
   H+ + Guanine + H2O -> Xanthine + Ammonium  (cytoplasm)
   Genes: G_WP_068953509__46__1

125. Peroxyaminoacrylate reductase (POAACR)
   NADH + Peroxyaminoacrylate -> NAD+ + H2O + 3-Aminoacrylate  (cytoplasm)
   Genes: G_WP_068951718__46__1

126. 3-aminoacrylate hydrolase (3AMACHYD), EC 3.5.1.-
   H+ + H2O + 3-Aminoacrylate -> Ammonium + Malonate semialdehyde  (cytoplasm)
   Genes: G_WP_068951724__46__1

127. Malonic semialdehyde reductase (MSAR), EC 1.1.1.298, 1.1.1.-
   H+ + Malonate semialdehyde + NADPH -> NADP+ + 3-Hydroxypropanoate  (cytoplasm)
   Genes: G_WP_049070847__46__1

Genes: G_WP_049075048__46__1, I6I48_RS15605, ndk, G_WP_081330496__46__1, G_WP_054416205__46__1, G_WP_054419639__46__1, G_WP_059272588__46__1, G_WP_068951166__46__1, G_WP_049073461__46__1, G_WP_020926674__46__1, G_WP_006391794__46__1, G_WP_049071676__46__1, G_WP_068950298__46__1, G_WP_068950331__46__1, G_WP_006226186__46__1, G_WP_068951765__46__1, G_WP_068951632__46__1, G_WP_059269690__46__1, G_WP_049071100__46__1, G_WP_068950010__46__1, G_WP_059272776__46__1, G_WP_049072380__46__1, G_WP_068951382__46__1, G_WP_049077083__46__1, G_WP_049075180__46__1, G_WP_054416847__46__1, G_WP_049077761__46__1, G_WP_171904973__46__1, G_WP_068951089__46__1, G_WP_054418418__46__1, G_WP_081330288__46__1, G_WP_049072462__46__1, G_WP_238923110__46__1, G_WP_063584174__46__1, G_WP_063585488__46__1, G_WP_049072126__46__1, G_WP_049071484__46__1, G_WP_049073203__46__1, G_WP_054417831__46__1, G_WP_068953231__46__1, G_WP_068949927__46__1, G_WP_059269921__46__1, G_WP_068950026__46__1, G_WP_253184289__46__1, G_WP_049076732__46__1, G_WP_049073092__46__1, G_WP_068952273__46__1, G_WP_054416260__46__1, G_WP_171904985__46__1, G_WP_059270262__46__1, G_WP_006394495__46__1, cynS, G_WP_068950557__46__1, G_WP_049073656__46__1, G_WP_080977408__46__1, G_WP_068953509__46__1, G_WP_049070847__46__1, G_WP_068950952__46__1, G_WP_063580871__46__1, G_WP_068951724__46__1, G_WP_068951718__46__1